KBase model GCF_001460635.1: Fatty Acid Degradation
Organism: Helicobacter typhlonius
3 reactions and 1 gene.
The model file names no subsystems; reactions are grouped by the subsystem or pathway that their identifiers have in BiGG, VMH, KEGG or MetaCyc, so a group may be only a fragment of its pathway.

reaction | equation | compartment | EC | gene rule | PMID
acyl-CoA dehydrogenase (octanoyl-CoA) | NADH + H+ + (2E)-Octenoyl-CoA => NAD + Octanoyl-CoA | cytosol | - | BN2458_RS01875 | -
acyl-CoA dehydrogenase (tetradecanoyl-CoA) | NADH + H+ + (2E)-Tetradecenoyl-CoA => NAD + Myristoyl-CoA | cytosol | - | BN2458_RS01875 | -
fatty acid oxidation (double bonds on even num. carbon), peroxisomal | 6 NADH + NADP + 7 Acetyl-CoA + 6 H2O2 + 6 H+ => 6 H2O + 6 NAD + NADPH + 6 O2 + 6 CoA + Tetradecenoyl-CoA | cytosol | - | - | -